A KEGG organism pathway
Organism: Variovorax sp. EBFNA2 (Prokaryotes > Bacteria > Betaproteobacteria > Variovorax)
Projected from a reference pathway through KEGG orthologs, so not all of it need apply to this organism.
Only part of this genome's gene assignments is listed here.

Reaction sequence 1 (genes listed for only part of it)
1. Palmitoyl-CoA => trans-Hexadec-2-enoyl-CoA. Palmitoyl-CoA + FAD <=> trans-Hexadec-2-enoyl-CoA + FADH2 (R01279, EC 1.3.8.7). Catalysed by acyl-CoA dehydrogenase: RZE79_12400, RZE79_19570, RZE79_22860, RZE79_24370, RZE79_24660, RZE79_28955.
2. trans-Hexadec-2-enoyl-CoA <=> (S)-3-Hydroxyhexadecanoyl-CoA. (S)-3-Hydroxyhexadecanoyl-CoA <=> trans-Hexadec-2-enoyl-CoA + H2O (R04738, EC 4.2.1.17). Catalysed by enoyl-CoA hydratase: RZE79_26460; 3-hydroxyacyl-CoA dehydrogenase / enoyl-CoA hydratase / 3-hydroxybutyryl-CoA epimerase / enoyl-CoA isomerase: fadB (RZE79_26720).
3. (S)-3-Hydroxyhexadecanoyl-CoA <=> 3-Oxopalmitoyl-CoA. (S)-3-Hydroxyhexadecanoyl-CoA + NAD+ <=> 3-Oxopalmitoyl-CoA + NADH + H+ (R04737, EC 1.1.1.35). Catalysed by 3-hydroxyacyl-CoA dehydrogenase / enoyl-CoA hydratase / 3-hydroxybutyryl-CoA epimerase / enoyl-CoA isomerase: fadB.
4. 3-Oxopalmitoyl-CoA <=> Tetradecanoyl-CoA + Acetyl-CoA. Tetradecanoyl-CoA + Acetyl-CoA <=> CoA + 3-Oxopalmitoyl-CoA (R03991, EC 2.3.1.16). Catalysed by acetyl-CoA acyltransferase: RZE79_03630.
5. Tetradecanoyl-CoA => trans-Tetradec-2-enoyl-CoA. Tetradecanoyl-CoA + FAD <=> trans-Tetradec-2-enoyl-CoA + FADH2 (R03990, EC 1.3.8.7). Catalysed by acyl-CoA dehydrogenase: RZE79_12400, RZE79_19570, RZE79_22860, RZE79_24370, RZE79_24660, RZE79_28955.
6. trans-Tetradec-2-enoyl-CoA <=> (S)-3-Hydroxytetradecanoyl-CoA. (S)-3-Hydroxytetradecanoyl-CoA <=> trans-Tetradec-2-enoyl-CoA + H2O (R04740, EC 4.2.1.17). Catalysed by enoyl-CoA hydratase: RZE79_26460; 3-hydroxyacyl-CoA dehydrogenase / enoyl-CoA hydratase / 3-hydroxybutyryl-CoA epimerase / enoyl-CoA isomerase: fadB.
7. (S)-3-Hydroxytetradecanoyl-CoA <=> 3-Oxotetradecanoyl-CoA. (S)-3-Hydroxytetradecanoyl-CoA + NAD+ <=> 3-Oxotetradecanoyl-CoA + NADH (R04739, EC 1.1.1.35). Catalysed by 3-hydroxyacyl-CoA dehydrogenase / enoyl-CoA hydratase / 3-hydroxybutyryl-CoA epimerase / enoyl-CoA isomerase: fadB.
8. 3-Oxotetradecanoyl-CoA <=> Lauroyl-CoA + Acetyl-CoA. Lauroyl-CoA + Acetyl-CoA <=> CoA + 3-Oxotetradecanoyl-CoA (R03858, EC 2.3.1.16). Catalysed by acetyl-CoA acyltransferase: RZE79_03630.
9. Lauroyl-CoA => 2-trans-Dodecenoyl-CoA. Lauroyl-CoA + FAD <=> 2-trans-Dodecenoyl-CoA + FADH2 (R03857, EC 1.3.8.7). Catalysed by acyl-CoA dehydrogenase: RZE79_12400, RZE79_19570, RZE79_22860, RZE79_24370, RZE79_24660, RZE79_28955.
10. 2-trans-Dodecenoyl-CoA <=> (S)-3-Hydroxydodecanoyl-CoA. (S)-3-Hydroxydodecanoyl-CoA <=> 2-trans-Dodecenoyl-CoA + H2O (R04170, EC 4.2.1.17). Catalysed by enoyl-CoA hydratase: RZE79_26460; 3-hydroxyacyl-CoA dehydrogenase / enoyl-CoA hydratase / 3-hydroxybutyryl-CoA epimerase / enoyl-CoA isomerase: fadB.
11. (S)-3-Hydroxydodecanoyl-CoA <=> 3-Oxododecanoyl-CoA. (S)-3-Hydroxydodecanoyl-CoA + NAD+ <=> 3-Oxododecanoyl-CoA + NADH + H+ (R04741, EC 1.1.1.35). Catalysed by 3-hydroxyacyl-CoA dehydrogenase / enoyl-CoA hydratase / 3-hydroxybutyryl-CoA epimerase / enoyl-CoA isomerase: fadB.
12. 3-Oxododecanoyl-CoA <=> Decanoyl-CoA + Acetyl-CoA. Decanoyl-CoA + Acetyl-CoA <=> CoA + 3-Oxododecanoyl-CoA (R04742, EC 2.3.1.16). Catalysed by acetyl-CoA acyltransferase: RZE79_03630.
13. Decanoyl-CoA => trans-Dec-2-enoyl-CoA. Decanoyl-CoA + FAD <=> trans-Dec-2-enoyl-CoA + FADH2 (R04754, EC 1.3.8.7). Catalysed by acyl-CoA dehydrogenase: RZE79_12400, RZE79_19570, RZE79_22860, RZE79_24370, RZE79_24660, RZE79_28955.
14. trans-Dec-2-enoyl-CoA <=> (S)-Hydroxydecanoyl-CoA. (S)-Hydroxydecanoyl-CoA <=> trans-Dec-2-enoyl-CoA + H2O (R04744, EC 4.2.1.17). Catalysed by enoyl-CoA hydratase: RZE79_26460; 3-hydroxyacyl-CoA dehydrogenase / enoyl-CoA hydratase / 3-hydroxybutyryl-CoA epimerase / enoyl-CoA isomerase: fadB.
15. (S)-Hydroxydecanoyl-CoA <=> 3-Oxodecanoyl-CoA. Reaction R04743.
16. 3-Oxodecanoyl-CoA <=> Octanoyl-CoA + Acetyl-CoA. Octanoyl-CoA + Acetyl-CoA <=> CoA + 3-Oxodecanoyl-CoA (R03778, EC 2.3.1.16). Catalysed by acetyl-CoA acyltransferase: RZE79_03630.
17. Octanoyl-CoA => trans-Oct-2-enoyl-CoA. Octanoyl-CoA + FAD <=> trans-Oct-2-enoyl-CoA + FADH2 (R03777, EC 1.3.8.7). Catalysed by acyl-CoA dehydrogenase: RZE79_12400, RZE79_19570, RZE79_22860, RZE79_24370, RZE79_24660, RZE79_28955.
18. trans-Oct-2-enoyl-CoA <=> (S)-3-Hydroxyoctanoyl-CoA. (S)-3-Hydroxyoctanoyl-CoA <=> trans-Oct-2-enoyl-CoA + H2O (R04746, EC 4.2.1.17). Catalysed by enoyl-CoA hydratase: RZE79_26460; 3-hydroxyacyl-CoA dehydrogenase / enoyl-CoA hydratase / 3-hydroxybutyryl-CoA epimerase / enoyl-CoA isomerase: fadB.
19. (S)-3-Hydroxyoctanoyl-CoA <=> 3-Oxooctanoyl-CoA. (S)-3-Hydroxyoctanoyl-CoA + NAD+ <=> 3-Oxooctanoyl-CoA + NADH + H+ (R04745, EC 1.1.1.35). Catalysed by 3-hydroxyacyl-CoA dehydrogenase / enoyl-CoA hydratase / 3-hydroxybutyryl-CoA epimerase / enoyl-CoA isomerase: fadB.
20. 3-Oxooctanoyl-CoA <=> Hexanoyl-CoA + Acetyl-CoA. Hexanoyl-CoA + Acetyl-CoA <=> CoA + 3-Oxooctanoyl-CoA (R04747, EC 2.3.1.16). Catalysed by acetyl-CoA acyltransferase: RZE79_03630.
21. Hexanoyl-CoA => trans-Hex-2-enoyl-CoA. Hexanoyl-CoA + FAD <=> trans-Hex-2-enoyl-CoA + FADH2 (R04751, EC 1.3.8.7). Catalysed by acyl-CoA dehydrogenase: RZE79_12400, RZE79_19570, RZE79_22860, RZE79_24370, RZE79_24660, RZE79_28955.
22. trans-Hex-2-enoyl-CoA <=> (S)-Hydroxyhexanoyl-CoA. (S)-Hydroxyhexanoyl-CoA <=> trans-Hex-2-enoyl-CoA + H2O (R04749, EC 4.2.1.17). Catalysed by enoyl-CoA hydratase: RZE79_26460; 3-hydroxyacyl-CoA dehydrogenase / enoyl-CoA hydratase / 3-hydroxybutyryl-CoA epimerase / enoyl-CoA isomerase: fadB.
23. (S)-Hydroxyhexanoyl-CoA <=> 3-Oxohexanoyl-CoA. (S)-Hydroxyhexanoyl-CoA + NAD+ <=> 3-Oxohexanoyl-CoA + NADH + H+ (R04748, EC 1.1.1.35). Catalysed by 3-hydroxyacyl-CoA dehydrogenase / enoyl-CoA hydratase / 3-hydroxybutyryl-CoA epimerase / enoyl-CoA isomerase: fadB.
24. 3-Oxohexanoyl-CoA <=> Butanoyl-CoA + Acetyl-CoA. Acetyl-CoA + Butanoyl-CoA <=> CoA + 3-Oxohexanoyl-CoA (R01177, EC 2.3.1.16, 2.3.1.9). Catalysed by acetyl-CoA C-acetyltransferase: RZE79_26740, RZE79_26795; acetyl-CoA acyltransferase: RZE79_03630.
25. Butanoyl-CoA => Crotonoyl-CoA. Butanoyl-CoA + FAD <=> FADH2 + Crotonoyl-CoA (R01175, EC 1.3.8.7). Catalysed by acyl-CoA dehydrogenase: RZE79_12400, RZE79_19570, RZE79_22860, RZE79_24370, RZE79_24660, RZE79_28955.
26. Crotonoyl-CoA <=> (S)-3-Hydroxybutanoyl-CoA. (S)-3-Hydroxybutanoyl-CoA <=> Crotonoyl-CoA + H2O (R03026, EC 4.2.1.17). Catalysed by enoyl-CoA hydratase: RZE79_26460; 3-hydroxyacyl-CoA dehydrogenase / enoyl-CoA hydratase / 3-hydroxybutyryl-CoA epimerase / enoyl-CoA isomerase: fadB.
27. (S)-3-Hydroxybutanoyl-CoA <=> Acetoacetyl-CoA. (S)-3-Hydroxybutanoyl-CoA + NAD+ <=> Acetoacetyl-CoA + NADH + H+ (R01975, EC 1.1.1.35). Catalysed by 3-hydroxyacyl-CoA dehydrogenase / enoyl-CoA hydratase / 3-hydroxybutyryl-CoA epimerase / enoyl-CoA isomerase: fadB.
28. Acetoacetyl-CoA <=> Acetyl-CoA. 2 Acetyl-CoA <=> CoA + Acetoacetyl-CoA (R00238, EC 2.3.1.16, 2.3.1.9). Catalysed by acetyl-CoA C-acetyltransferase: RZE79_26740, RZE79_26795; acetyl-CoA acyltransferase: RZE79_03630.

Further reactions
* Hexadecanoic acid <=> Palmitoyl-CoA. ATP + Hexadecanoic acid + CoA <=> AMP + Palmitoyl-CoA + Diphosphate (R01280, EC 6.2.1.3). Catalysed by long-chain-fatty-acid---CoA ligase: RZE79_02160, RZE79_02200, RZE79_10930, RZE79_22090, RZE79_22720, RZE79_22805, RZE79_24350, RZE79_25035, RZE79_27425, RZE79_27585, RZE79_28260, RZE79_28780, RZE79_32175.
* (S)-3-Hydroxybutanoyl-CoA <=> (R)-3-Hydroxybutanoyl-CoA (R03276, EC 5.1.2.3). Catalysed by 3-hydroxyacyl-CoA dehydrogenase / enoyl-CoA hydratase / 3-hydroxybutyryl-CoA epimerase / enoyl-CoA isomerase: fadB.
* cis,cis-3,6-Dodecadienoyl-CoA <=> trans,cis-Lauro-2,6-dienoyl-CoA (R04756, EC 5.3.3.8). Catalysed by 3-hydroxyacyl-CoA dehydrogenase / enoyl-CoA hydratase / 3-hydroxybutyryl-CoA epimerase / enoyl-CoA isomerase: fadB.
* Primary alcohol <=> Aldehyde. Primary alcohol + NAD+ <=> Aldehyde + NADH + H+ (R00623, EC 1.1.1.1). Catalysed by alcohol dehydrogenase, propanol-preferring: RZE79_31040, RZE79_33035, adhP (RZE79_33095).

The pathway described above: Fatty acid degradation - Variovorax sp. EBFNA2
KEGG pathway vae00071
Class: Metabolism > Lipid metabolism

Modules complete in this genome
* beta-Oxidation, acyl-CoA synthesis (M00086)
* beta-Oxidation (M00087)
